One subsystem of 195.3313 (emmamglass/PATHGENN), a genome-scale metabolic model of Campylobacter coli: 6 reactions and 8 genes.
The model file names no subsystems; reactions are grouped by the subsystem or pathway that their identifiers have in BiGG, VMH, KEGG or MetaCyc, so a group may be only a fragment of its pathway.
Identifiers like hmo:HM1_1592 are KEGG genes, often of other species, which seem to stand in for this genome's matching genes.

- UDP-N-acetylmuramoyl-L-alanyl-D-glutamyl-L-lysine + ATP + Ala-Ala <=> UDP-N-acetylmuramoyl-L-alanyl-D-glutamyl-L-lysyl-D-alanyl-D-alanine + ADP + Phosphate + H+ in the cytosol. Udp-N-Acetylmuramoyl-L-Alanyl-D-Glutamyl-L-Lysine:Alanyl-D-Alanine Ligase (Adp-Forming) (EC 6.3.2.10), encoded by hmo:HM1_1592 or ccq:N149_0737 or kim:G3T16_04170.
- Bactoprenyl diphosphate + H2O => Phosphate + 2 H+ + Undecaprenylphosphate in the cytosol. Undecaprenyl-diphosphate phosphohydrolase (EC 3.6.1.27), encoded by cjq:UC78_0200 or psed:DM292_00360.
- Undecaprenylphosphate + UDPMurAc(oyl-L-Ala-D-gamma-Glu-L-Lys-D-Ala-D-Ala) <=> MurAc(oyl-L-Ala-D-gamma-Glu-L-Lys-D-Ala-D-Ala)-diphospho- undecaprenol + UMP in the cytosol. Udpmurac(Oyl-L-Ala-D-Gamma-Glu-L-Lys-D-Ala-D-Ala):Undecaprenyl-Phosphate Phospho-N-Acetylmuramoyl-Pentapeptide-Transferase (EC 2.7.8.13), encoded by ccc:G157_06480.
- Undecaprenylphosphate + UDP-N-acetylmuramoyl-L-alanyl-D-glutamyl-6-carboxy-L-lysyl-D-alanyl- D-alanine <=> Undecaprenyl-diphospho-N-acetylmuramoyl-L-alanyl-D-glutamyl-meso-2-6-diaminopimeloyl-D-alanyl-D-alanine + UMP in the cytosol. Udp-N-Acetylmuramoyl-L-Alanyl-Gamma-D-Glutamyl-Meso-2,6-Diaminopimeloyl-D-Alanyl-D-Alanine:Undecaprenyl-Phosphate Phospho-N-Acetylmuramoyl-Pentapeptide-Transferase (EC 2.7.8.13), encoded by ccc:G157_06480.
- Undecaprenyl-diphospho-N-acetylmuramoyl-L-alanyl-D-glutamyl-meso-2-6-diaminopimeloyl-D-alanyl-D-alanine + UDP-N-acetylglucosamine <=> Undecaprenyl-diphospho-N-acetylmuramoyl--N-acetylglucosamine-L-ala-D-glu-meso-2-6-diaminopimeloyl-D-ala-D-ala + UDP in the cytosol. Udp-N-Acetyl-D-Glucosamine:Undecaprenyl-Diphospho-N-Acetylmuramoyl-L-Alanyl-Gamma-D-Glutamyl-Meso-2,6-Diaminopimeloyl-D-Alanyl-D-Alanine 4-Beta-N-Acetylglucosaminlytransferase (EC 2.4.1.227), encoded by lxy:O159_16300 or ccc:G157_03780.
- UDP-N-acetylglucosamine + MurAc(oyl-L-Ala-D-gamma-Glu-L-Lys-D-Ala-D-Ala)-diphospho- undecaprenol <=> Undecaprenyl-diphospho-N-acetylmuramoyl-(N-acetylglucosamine)-L-alanyl-gamma-D-glutamyl-L-lysyl-D-alanyl-D-alanine + UDP in the cytosol. Udp-N-Acetyl-D-Glucosamine:N-Acetyl-Alpha-D-Muramyl(Oyl-L-Ala-Gamma-D-Glu-L-Lys-D-Ala-D-Ala)-Diphosphoundecaprenol 4-Beta-N-Acetylglucosaminlytransferase (EC 2.4.1.227), encoded by lxy:O159_16300 or ccc:G157_03780.

Genes: hmo:HM1_1592, ccq:N149_0737, kim:G3T16_04170, ccc:G157_06480, cjq:UC78_0200, psed:DM292_00360, lxy:O159_16300, ccc:G157_03780

Subsystem: Peptidoglycan biosynthesis